One subsystem of Gut microbiome atlas model msp_0955, a genome-scale metabolic model of [Firmicutes] bacterium CAG:345 (metagenomic species pangenome msp_0955): 3 reactions.
The model file names no subsystems; reactions are grouped by the subsystem or pathway that their identifiers have in BiGG, VMH, KEGG or MetaCyc, so a group may be only a fragment of its pathway.

- L-Glutamate ⇌ D-Glutamate in the cytosol. L-Glutamate racemase (EC 5.1.1.3), no gene assigned.
- ATP + D-Glutamate + UDP-N-acetylmuramoyl-L-alanine → ADP + Phosphate + H+ + UDP-N-acetylmuramoyl-L-alanyl-D-glutamate in the cytosol. UDP-N-acetylmuramoyl-L-alanine:D-glutamate ligase(ADP-forming) (EC 6.3.2.9), no gene assigned.
- ATP + L-Alanine + UDP-MurNAc → ADP + Phosphate + H+ + UDP-N-acetylmuramoyl-L-alanine in the cytosol. UDP-N-acetylmuramate:L-alanine ligase (ADP-forming) (EC 6.3.2.8), no gene assigned.

Subsystem: D-Glutamine and D-glutamate metabolism